phaeogem Ectocarpus sp3 FEMALE: spermine and spermidine degradation II
Organism: Ectocarpus
5 reactions and 2 genes.

1. Spermidine:(acceptor) oxidoreductase
   spermidine + dioxygen + H2O => propane-1,3-diamine + 4-aminobutanal + hydrogen peroxide  (cytosol)
   Genes: (Ecto_sp3_F_contig13087_2363_1) or (Ecto_sp3_F_contig211_6325_1)

2. rxn05118
   4-aminobutanal <=> 1-pyrroline + H2O  (cytosol)

3. RXN-6421
   dioxygen + H2O + spermine => N-(3-aminopropyl)-4-aminobutanal + propane-1,3-diamine + hydrogen peroxide  (cytosol)
   Genes: (Ecto_sp3_F_contig13087_2363_1) or (Ecto_sp3_F_contig211_6325_1)

4. RXN-6424
   N-(3-aminopropyl)-4-aminobutanal => 1-(3-aminopropyl)-pyrrolinium + H2O  (cytosol)

5. RXN-6425
   1-(3-aminopropyl)-pyrrolinium => H+ + 1,5-diazabicyclononane  (cytosol)

Genes: Ecto_sp3_F_contig13087_2363_1, Ecto_sp3_F_contig211_6325_1